Novobiocin biosynthesis in Streptococcus thermophilus (strain ATCC BAA-491 / LMD-9)
Subsystem of Path2Models BMID000000140502, a genome-scale metabolic model of Streptococcus thermophilus (strain ATCC BAA-491 / LMD-9). It holds 2 reactions and 3 genes.
The model assigns no subsystems; reactions are grouped by the KEGG pathway of their KEGG reaction, so a group may be only a fragment of its pathway. Arrows are two-way because the pipeline did not curate directions.

- 2-oxoglutarate + L-tyrosine zwitterion <=> 3-(4-hydroxyphenyl)pyruvate + L-glutamate in the intracellular. L-tyrosine:2-oxoglutarate aminotransferase (EC 2.6.1.1, 2.6.1.5, 2.6.1.57, 2.6.1.9), encoded by STER_1207.
- prephenate + NAD(+) <=> NADH(2-) + CO(2) + 3-(4-hydroxyphenyl)pyruvate in the intracellular. Prephenate:NAD+ oxidoreductase(decarboxylating) (EC 1.3.1.12, 1.3.1.43, 1.3.1.52), encoded by STER_0692 or MetaCyc_GJ9F_692_MONOMER.